One subsystem of Lla_GSM (Fxe/biomodels), a genome-scale metabolic model of an organism or community that the file does not name: 7 reactions.

1. cysD
   methanethiol + O-acetyl-L-homoserine -> acetate + L-methionine  (cytoplasm)

2. cysD
   O-acetyl-L-homoserine + H2S -> L-homocysteine + acetate  (cytoplasm)

3. unk
   L-homocysteine + L-serine -> H2O + cystathionine  (cytoplasm)

4. unk
   H2O + cystathionine -> L-cysteine + NH3 + 2-oxobutanoate  (cytoplasm)

5. cysE
   acetyl-CoA + L-serine <-> CoA + O-acetyl-L-serine  (cytoplasm)

6. cysM
   O-acetyl-L-serine + H2S -> L-cysteine + acetate  (cytoplasm)

7. cysK
   O-acetyl-L-serine + H2S -> L-cysteine + acetate  (cytoplasm)

Subsystem: Cysteine metabolism